One subsystem of AGORA2 Salmonella enterica subsp enterica serovar Newport str Henan 3, a genome-scale metabolic model of Salmonella enterica subsp enterica serovar Newport str Henan 3, version 2.01: 20 reactions and 34 genes.

reaction | equation | compartment | EC | gene rule | PMID
N-Acetylneuraminate lyase | N-acetylneuraminate → N-acetyl-D-mannosamine + Pyruvate | cytosol | 4.1.3.3 | (WP_001029665.1 or G208_RS34690) or (G208_RS34690 or WP_001029665.1) | -
N-Acetyl-D-Mannosamine Kinase | N-acetyl-D-mannosamine + ATP → N-acetyl-D-mannosamine 6-phosphate(2-) + ADP + H+ | cytosol | 2.7.1.60 | WP_000208970.1 or G208_RS34710 | -
N-acetylmannosamine 6-phosphate epimerase | N-acetyl-D-mannosamine 6-phosphate(2-) ⇌ N-acetyl-D-glucosamine 6-phosphate(2-) | cytosol | 5.1.3.9 | G208_RS29630 or WP_000054441.1 or WP_001669267.1 or G208_RS34705 | -
Phosphoacetylglucosamine Mutase | N-acetyl-D-glucosamine 6-phosphate(2-) ⇌ N-Acetyl-D-glucosamine 1-phosphate | cytosol | 5.4.2.3 | WP_000816454.1 or G208_RS33220 | -
UDP-N-Acetylglucosamine Diphosphorylase | N-Acetyl-D-glucosamine 1-phosphate + H+ + UTP → Diphosphate + UDP-N-acetyl-alpha-D-glucosamine(2-) | cytosol | 2.7.7.23 | 1275975.3.4601_5_4.peg | -
UDP-N-acetylglucosamine 2-epimerase | UDP-N-acetyl-alpha-D-glucosamine(2-) ⇌ UDP-N-acetyl-D-mannosamine | cytosol | 5.1.3.14 | WP_000866685.1 or G208_RS45785 | -
UDP-N-acetyl-D-mannosamine oxidoreductase | H2O + 2 NAD+ + UDP-N-acetyl-D-mannosamine → 3 H+ + 2 NADH + UDP-N-acetyl-D-mannosaminouronate | cytosol | 1.1.1.336 | G208_RS45790 or WP_000011225.1 | -
UDP-N-acetyl-D-glucosamine 2-epimerase (Hydrolysis) | H2O + UDP-N-acetyl-alpha-D-glucosamine(2-) ⇌ N-acetyl-D-mannosamine + H+ + UDP | cytosol | 3.2.1.183, 5.1.3.14, 5.1.3.7 | WP_000866685.1 or G208_RS45785 | -
UDP-N-Acetylglucosamine 4-Epimerase | UDP-N-acetyl-alpha-D-glucosamine(2-) ⇌ UDP-N-acetyl-D-galactosamine(2-) | cytosol | 5.1.3.7 | G208_RS31350 or (G208_RS31350 or WP_001265464.1) | -
UDP-N-acetylglucosamine acyltransferase | (R)-3-Hydroxytetradecanoyl-[acyl-carrier protein] + UDP-N-acetyl-alpha-D-glucosamine(2-) ⇌ acyl carrier protein + UDP-3-O-(3-hydroxytetradecanoyl)-N-acetylglucosamine | cytosol | 2.3.1.129 | G208_RS34525 or WP_000565950.1 | -
UDP-N-acetylglucosamine 1-carboxyvinyltransferase (EC 2.5.1.7) | Phosphoenolpyruvate + UDP-N-acetyl-alpha-D-glucosamine(2-) ⇌ phosphate + UDP-N-acetyl-3-O-(1-carboxyvinyl)-D-glucosamine | cytosol | 2.5.1.7 | G208_RS34850 or WP_000357288.1 | -
N-Acetylglucosamine-6-Phosphate Deacetylase | N-acetyl-D-glucosamine 6-phosphate(2-) + H2O → Acetate + D-Glucosamine 6-phosphate | cytosol | 3.5.1.25 | G208_RS44280 or WP_000271186.1 | -
Glucosamine-6-Phosphate Deaminase | D-Glucosamine 6-phosphate + H2O → D-Fructose 6-phosphate + Ammonium | cytosol | 3.5.99.6 | G208_RS44275 or WP_001237059.1 | -
Glutamine-Fructose-6-Phosphate Transaminase | D-Fructose 6-phosphate + L-glutamine → D-Glucosamine 6-phosphate + L-glutamate | cytosol | 2.6.1.16 | 1275975.3.1804.peg or 1275975.3.4419.peg or 1275975.3.4602.peg | -
Hexosaminidase | N,N-diacetylchitobiose + H2O ⇌ 2 N-acetyl-D-glucosamine | cytosol | 3.2.1.52 | WP_000529340.1 | -
N-Acetylglucosamine Kinase | N-acetyl-D-glucosamine + ATP → N-acetyl-D-glucosamine 6-phosphate(2-) + ADP + H+ | cytosol | 2.7.1.59 | - | -
CDPglucose 4,6-hydro-lyase | CDPglucose → CDP-4-dehydro-6-deoxy-D-glucose + H2O | cytosol | 4.2.1.45 | G208_RS24835 or (WP_001115209.1 or G208_RS31095) | -
UDPglucosamine 4-epimerase | UDP-glucosamine ⇌ UDP-galactosamine | cytosol | - | G208_RS31350 or WP_001265464.1 | -
Hexokinase (D-Glucosamine:ATP) | ATP + D-Glucosamine → ADP + D-Glucosamine 6-phosphate + H+ | cytosol | 2.7.1.1, 2.7.1.8 | - | -
UDPgalactopyranose mutase | UDP-D-galactose(2-) → UDP-D-galacto-1,4-furanose | cytosol | 5.4.99.9 | G208_RS44100 or WP_001669310.1 | -

Genes: WP_000816454.1, G208_RS33220, WP_001029665.1, G208_RS34690, G208_RS44280, WP_000271186.1, WP_000529340.1, G208_RS29630, WP_000054441.1, WP_001669267.1, G208_RS34705, WP_000208970.1, G208_RS34710, G208_RS24835, WP_001115209.1, G208_RS31095, G208_RS31350, WP_001265464.1, G208_RS44275, WP_001237059.1, 1275975.3.1804.peg, 1275975.3.4419.peg, 1275975.3.4602.peg, G208_RS45790, WP_000011225.1, WP_000866685.1, G208_RS45785, G208_RS34525, WP_000565950.1, G208_RS34850, WP_000357288.1, 1275975.3.4601_5_4.peg, G208_RS44100, WP_001669310.1

Subsystem: Aminosugar metabolism